Fatty acid biosynthesis in Bifidobacterium longum NCC2705
Subsystem of KBase model GCF_000007525.1, a genome-scale metabolic model of Bifidobacterium longum NCC2705. It holds 13 reactions and 6 genes.
The model file names no subsystems; reactions are grouped by the subsystem or pathway that their identifiers have in BiGG, VMH, KEGG or MetaCyc, so a group may be only a fragment of its pathway.

1. biotin-carboxyl-carrier-protein:carbon-dioxide ligase (ADP-forming), EC 6.3.4.14
   ATP + H2CO3 + Holo-[carboxylase] <-> ADP + Phosphate + H+ + Carboxybiotin-carboxyl-carrier protein  (cytosol)
   Genes: BL1535

2. (3R)-3-Hydroxypalmitoyl-[acyl-carrier-protein]:NADP+ oxidoreductase, EC 1.1.1.100, 2.3.1.85, 2.3.1.86
   NADP + R-3-hydroxypalmitoyl-acyl-carrierprotein- <-> NADPH + 3-oxohexadecanoyl-acp  (cytosol)
   Genes: BL0512

3. (3R)-3-Hydroxydodecanoyl-[acyl-carrier-protein]:NADP+ oxidoreductase, EC 1.1.1.100, 2.3.1.85, 2.3.1.86
   NADP + D-3-Hydroxydodecanoyl-[acp] <-> NADPH + 3-oxododecanoyl-acp  (cytosol)
   Genes: BL0512

4. (3R)-3-Hydroxydecanoyl-[acyl-carrier-protein]:NADP+ oxidoreductase, EC 1.1.1.100, 2.3.1.85, 2.3.1.86
   NADP + (R)-3-Hydroxydecanoyl-[acyl-carrier protein] <-> NADPH + H+ + 3-oxodecanoyl-acp  (cytosol)
   Genes: BL0512

5. (3R)-3-Hydroxyhexanoyl-[acyl-carrier-protein]:NADP+ oxidoreductase, EC 1.1.1.100, 2.3.1.85, 2.3.1.86
   NADP + D-3-Hydroxyhexanoyl-[acp] <-> NADPH + 3-Oxohexanoyl-[acp]  (cytosol)
   Genes: BL0512

6. fatty-acid--CoA ligase (hexadecenoate), peroxisomal
   ATP + CoA + hexadecenoate -> PPi + AMP + Hexadecenoyl-CoA  (cytosol)
   Genes: BL1501 and BL0858 and BL0266 and BL1748

7. (3R)-3-Hydroxybutanoyl-[acyl-carrier protein]:NADP+ oxidoreductase, EC 1.1.1.100, 2.3.1.85, 2.3.1.86
   NADP + (R)-3-Hydroxybutanoyl-[acyl-carrier protein] <-> NADPH + Acetoacetyl-ACP  (cytosol)
   Genes: BL0512

8. FabH, EC 2.3.1.180
   CoA + CO2 + Acetoacetyl-ACP -> Acetyl-CoA + Malonyl-acyl-carrierprotein-  (cytosol)

9. dodecanoyl-[acyl-carrier-protein]:malonyl-[acyl-carrier-protein] C-acyltransferase (decarboxylating), EC 2.3.1.179, 2.3.1.180, 2.3.1.41
   Dodecanoyl-ACP + Malonyl-acyl-carrierprotein- -> CO2 + 3-oxotetradecanoyl-acp + ACP  (cytosol)

10. (3R)-3-Hydroxytetradecanoyl-[acyl-carrier-protein]:NADP+ oxidoreductase, EC 1.1.1.100, 2.3.1.85, 2.3.1.86
   NADP + HMA <-> NADPH + 3-oxotetradecanoyl-acp  (cytosol)
   Genes: BL0512

11. fatty-acyl-ACP synthase (n-C14:0ACP), mitochondrial
   H2O + 2 NADP + CO2 + Myristoyl-ACP + ACP -> 2 NADPH + 2 H+ + Dodecanoyl-ACP + Malonyl-acyl-carrierprotein-  (cytosol)

12. Palmitate:CoA ligase (AMP-forming), EC 6.2.1.3
   ATP + CoA + Palmitate -> PPi + AMP + H+ + Palmitoyl-CoA  (cytosol)
   Genes: BL1501 and BL0858 and BL0266 and BL1748

13. (3R)-3-Hydroxyoctanoyl-[acyl-carrier-protein]:NADP+ oxidoreductase, EC 1.1.1.100, 2.3.1.85, 2.3.1.86
   NADP + (R)-3-Hydroxyoctanoyl-[acyl-carrier protein] <-> NADPH + H+ + 3-oxooctanoyl-acp  (cytosol)
   Genes: BL0512

Genes: BL1535, BL0512, BL1501, BL0858, BL0266, BL1748